One subsystem of Pichia pastoris (opencobra/cobratoolbox), a genome-scale metabolic model of Komagataella pastoris: 26 reactions and 12 genes.

1. L-Histidine transport into the vacuole
   L-Histidine_C6H9N3O2 [cytoplasm] <-> L-Histidine_C6H9N3O2 [vacuole]
   Genes: PAS_chr3_0519 or PAS_chr1-3_0206 or PAS_chr3_1201

2. Glycerone vacuolar transport
   Glycerone_C3H6O3 [vacuole] <-> Glycerone_C3H6O3 [cytoplasm]

3. GTP vacuolar transport
   GTP_C10H16N5O14P3 [cytoplasm] <-> GTP_C10H16N5O14P3 [vacuole]

4. GTP vacuolar transport
   GTP_C10H16N5O14P3 [cytoplasm] + GDP_C10H15N5O11P2 [cytoplasm] <-> GTP_C10H16N5O14P3 [vacuole] + GDP_C10H15N5O11P2 [vacuole]

5. GTP vacuolar transport
   GTP_C10H16N5O14P3 [cytoplasm] <-> GTP_C10H16N5O14P3 [vacuole]

6. H2O vacuolar transport
   H2O_H2O [vacuole] <-> H2O_H2O [cytoplasm]

7. ADP vacuolar transport
   ADP_C10H15N5O10P2 [cytoplasm] + Orthophosphate_H3PO4 [cytoplasm] + H+_H [cytoplasm] + ATP_C10H16N5O13P3 [vacuole] + H2O_H2O [vacuole] <-> ATP_C10H16N5O13P3 [cytoplasm] + H2O_H2O [cytoplasm] + ADP_C10H15N5O10P2 [vacuole] + Orthophosphate_H3PO4 [vacuole] + H+_H [vacuole]
   Genes: PAS_chr1-4_0423 or PAS_chr4_0210

8. Orthophosphate vacuolar transport
   Orthophosphate_H3PO4 [vacuole] + H+_H [vacuole] <-> Orthophosphate_H3PO4 [cytoplasm] + H+_H [cytoplasm]
   Genes: PAS_chr3_0495

9. L-Isoleucine vacuolar transport
   H+_H [vacuole] + L-Isoleucine_C6H13NO2 [vacuole] <-> H+_H [cytoplasm] + L-Isoleucine_C6H13NO2 [cytoplasm]
   Genes: PAS_chr3_0295 or PAS_chr2-2_0343 or PAS_chr3_0226

10. L-Cystine vacuolar transport
   H+_H [vacuole] + L-Cystine_C6H12N2O4S2 [vacuole] <-> H+_H [cytoplasm] + L-Cystine_C6H12N2O4S2 [cytoplasm]
   Genes: PAS_chr3_0821 or PAS_chr3_0226

11. L-Leucine vacuolar transport
   H+_H [vacuole] + L-Leucine_C6H13NO2 [vacuole] <-> H+_H [cytoplasm] + L-Leucine_C6H13NO2 [cytoplasm]
   Genes: PAS_chr3_0295 or PAS_chr2-2_0343

12. L-Lysine vacuolar transport
   L-Lysine_C6H14N2O2 [cytoplasm] + H+_H [vacuole] <-> H+_H [cytoplasm] + L-Lysine_C6H14N2O2 [vacuole]
   Genes: PAS_chr3_0519 or PAS_chr1-3_0206 or PAS_chr3_1201

13. L-Tyrosine vacuolar transport
   H+_H [vacuole] + L-Tyrosine_C9H11NO3 [vacuole] <-> H+_H [cytoplasm] + L-Tyrosine_C9H11NO3 [cytoplasm]
   Genes: PAS_chr3_0519 or PAS_chr3_0226 or PAS_chr3_1201

14. L-Tyrosine vacuolar transport
   L-Tyrosine_C9H11NO3 [cytoplasm] + H+_H [vacuole] <-> H+_H [cytoplasm] + L-Tyrosine_C9H11NO3 [vacuole]
   Genes: PAS_chr3_0295 or PAS_chr2-2_0343

15. L-Arginine vacuolar transport
   L-Arginine_C6H14N4O2 [cytoplasm] + H+_H [vacuole] <-> H+_H [cytoplasm] + L-Arginine_C6H14N4O2 [vacuole]
   Genes: PAS_chr3_0519

16. L-Asparagine vacuolar transport
   H+_H [vacuole] + L-Asparagine_C4H8N2O3 [vacuole] <-> H+_H [cytoplasm] + L-Asparagine_C4H8N2O3 [cytoplasm]
   Genes: PAS_chr3_0295 or PAS_chr2-2_0343 or PAS_chr3_0226

17. L-Aspartate vacuolar transport
   H+_H [vacuole] + L-Aspartate_C4H7NO4 [vacuole] <-> H+_H [cytoplasm] + L-Aspartate_C4H7NO4 [cytoplasm]
   Genes: PAS_chr2-2_0160

18. L-Glutamine vacuolar transport
   H+_H [vacuole] + L-Glutamine_C5H10N2O3 [vacuole] <-> H+_H [cytoplasm] + L-Glutamine_C5H10N2O3 [cytoplasm]
   Genes: PAS_chr3_0295 or PAS_chr2-2_0343 or PAS_chr3_0226 or PAS_chr2-2_0160

19. Gluthatione vacuolar transport
   ATP_C10H16N5O13P3 [vacuole] + H2O_H2O [vacuole] + Glutathione_C10H17N3O6S [cytoplasm] <-> ADP_C10H15N5O10P2 [vacuole] + Orthophosphate_H3PO4 [vacuole] + H+_H [vacuole] + Glutathione_C10H17N3O6S [vacuole]
   Genes: PAS_chr1-4_0619

20. H2O vacuolar transport
   H2O_H2O [vacuole] <-> H2O_H2O [cytoplasm]

21. Phosphatidylserine vacuolar transport
   Phosphatidylserine_C8H12NO10PR2 [cytoplasm] <-> Phosphatidylserine_C8H12NO10PR2 [vacuole]

22. Phosphatidylethanolamine vacuolar transport
   Phosphatidylethanolamine_C7H12NO8PR2 [vacuole] <-> Phosphatidylethanolamine_C7H12NO8PR2 [cytoplasm]

23. Glycogen vacuolar transport
   Glycogen_C24H42O21 [cytoplasm] <-> Glycogen_C24H42O21 [vacuole]

24. Glycerone phosphate vacuolar transport
   Glycerone phosphate_C3H7O6P [cytoplasm] -> Glycerone phosphate_C3H7O6P [vacuole]

25. CO2 vacuolar transport
   CO2_CO2 [cytoplasm] <-> CO2_CO2 [vacuole]

26. alpha-D-Glucose vacuolar transport
   alpha-D-Glucose_C6H12O6 [cytoplasm] <-> alpha-D-Glucose_C6H12O6 [vacuole]

Subsystem: Vacuolar transport